Stickland Reaction in an organism or community that the file does not name
Subsystem of W296_S350.asm1 (Gibbons-Lab/2023_cdiff_venturelli), a genome-scale metabolic model of an organism or community that the file does not name. It holds 6 reactions and 8 genes.
The model file names no subsystems; reactions are grouped by the subsystem or pathway that their identifiers have in BiGG, VMH, KEGG or MetaCyc, so a group may be only a fragment of its pathway.

1. D-alanine transaminase (ALATA_D), EC 2.6.1.21
   2-Oxoglutarate + D-Alanine <=> D-Glutamate + Pyruvate  (cytosol)
   Genes: W296_S350_k141_103_16
   Rhea 15869, 15870; KEGG R01148; MetaNetX MNXR95696

2. OIVD2E
   (S)-3-Methyl-2-oxopentanoate + CoA + 4 H+ + NAD+ => CO2 + 2-methylbutanoyl-CoA + NADH  (cytosol)

3. SR5
   Glycine betaine + Phosphate + Reduced thioredoxin + H+ => Acetyl phosphate + H2O + Trimethylamine + Oxidized thioredoxin  (cytosol)
   Genes: (W296_S350_k141_43_200 and W296_S350_k141_43_205 and W296_S350_k141_43_209) or (W296_S350_k141_43_200 and W296_S350_k141_43_206 and W296_S350_k141_43_208)

4. VOR2bE
   3-Methyl-2-oxobutanoate + CoA + Oxidized ferredoxin => CO2 + Reduced ferredoxin + H+ + Isobutyryl-CoA  (cytosol)
   Genes: W296_S350_k141_130_7

5. PIBT
   Isobutyryl-CoA + Phosphate => CoA + Isobutanoylphosphate  (cytosol)
   Genes: W296_S350_k141_130_3

6. SR3
   ADP + H+ + Isobutanoylphosphate => ATP + Isobutyric acid  (cytosol)

Genes: W296_S350_k141_103_16, W296_S350_k141_130_3, W296_S350_k141_43_200, W296_S350_k141_43_205, W296_S350_k141_43_209, W296_S350_k141_43_206, W296_S350_k141_43_208, W296_S350_k141_130_7